Phosphate and sulfur in an organism or community that the file does not name
Subsystem of iABA974 (AzizBenA/iABA974_SoF1_GEM), a genome-scale metabolic model of an organism or community that the file does not name. It holds 3 reactions and 1 gene.
The model file names no subsystems; reactions are grouped by the subsystem or pathway that their identifiers have in BiGG, VMH, KEGG or MetaCyc, so a group may be only a fragment of its pathway.

1. FMN dependent monooxygenase  hexanesulfonate (FDMO3_1)
   Flavin mononucleotide reduced + Hexanesulfonate + O2 -> FMN + H2O + H+ + Hexanal + Sulfite  (cytosol)
   MetaNetX MNXR99490

2. Sulfite reductase  NADPH2 (SULR_1), EC 1.8.1.2
   3 H2O + Hydrogen sulfide + 3 NADP+ <-> 5 H+ + 3 NADPH + Sulfite  (cytosol)
   Genes: AAFOLC_19580
   Rhea 13801, 13802; KEGG R00858; MetaNetX MNXR104650

3. FMN dependent monooxygenase  taurine (FDMO4_1)
   Flavin mononucleotide reduced + O2 + Taurine -> Aminoacetaldehyde C2H5NO + FMN + H2O + H+ + Sulfite  (cytosol)
   MetaNetX MNXR99492